Ethylbenzene degradation - Escherichia coli O157:H7 TW14359 (EHEC)
KEGG pathway etw00642
Organism: Escherichia coli O157:H7 TW14359 (EHEC) (Prokaryotes > Bacteria > Enterobacteria > Escherichia)
Derived from the reference map by orthology, which does not show that the pathway is active here.
Class: Metabolism > Xenobiotics biodegradation and metabolism

[Reactions]
- Benzoylacetyl-CoA => Acetyl-CoA + Benzoyl-CoA. Benzoylacetyl-CoA + CoA <=> Benzoyl-CoA + Acetyl-CoA (R05506, EC 2.3.1.16). Catalysed by acetyl-CoA acyltransferase: fadA (ECSP_4898), fadI (ECSP_3216).

[Other genes on the map]
- hcaC (ECSP_3484): 3-phenylpropionate dioxygenase, predicted ferredoxin subunit [K05710]
- hcaD (ECSP_3486): phenylpropionate dioxygenase, ferredoxin reductase subunit [K00529; EC 1.18.1.3]

[Compounds on the reference map, across all species]
Acetyl-CoA; Propanoate; Benzoyl-CoA; 2-Hydroxy-2,4-pentadienoate; cis-1,2-Dihydro-3-ethylcatechol; 3-Ethylcatechol; Styrene; Ethylbenzene; Acetophenone; 3-Oxo-3-phenylpropanoate; Benzoylacetyl-CoA; 2-Hydroxy-6-oxo-octa-2,4-dienoate; 2-Hydroxyacetophenone; (S)-1-Phenylethanol
